iEco1288_CFT073 (cslavenc/allofbiologyateth): Cofactor and Prosthetic Group Biosynthesis
Organism: an organism or community that the file does not name
164 reactions and 143 genes.

- apoprotein + CoA => acyl carrier protein + H+ + Adenosine 3',5'-bisphosphate in the cytosol. acyl-carrier protein synthase (EC 2.7.8.7), encoded by (c3087) or (c4268).
- L-Glutamine + chorismate => 4-amino-4-deoxychorismate + L-Glutamate in the cytosol. 4-amino-4-deoxychorismate synthase, encoded by c2217 and c4135.
- 4-amino-4-deoxychorismate => H+ + Pyruvate + 4-Aminobenzoate in the cytosol. 4-aminobenzoate synthase, encoded by NONE.
- 4-Aminobenzoate + 6-hydroxymethyl-dihydropterin pyrophosphate => Diphosphate + Dihydropteroate in the cytosol. dihydropteroate synthase (EC 2.5.1.15), encoded by c3933.
- Dihydropteroate + L-Glutamate + ATP => H+ + 7,8-Dihydrofolate + ADP + Phosphate in the cytosol. dihydrofolate synthase (EC 6.3.2.12), encoded by c2860.
- NADPH + H+ + 7,8-Dihydrofolate <=> NADP+ + 5,6,7,8-Tetrahydrofolate in the cytosol. dihydrofolate reductase (EC 1.5.1.3), encoded by (c0058) or (c1998).
- Glyceraldehyde 3-phosphate + H+ + Pyruvate => 1-deoxy-D-xylulose 5-phosphate + CO2 in the cytosol. 1-deoxy-D-xylulose 5-phosphate synthase, encoded by c0531.
- NADPH + H+ + 1-deoxy-D-xylulose 5-phosphate => 2-C-methyl-D-erythritol 4-phosphate + NADP+ in the cytosol. 1-deoxy-D-xylulose reductoisomerase, encoded by NONE.
- H+ + 2-C-methyl-D-erythritol 4-phosphate + CTP => Diphosphate + 4-(cytidine 5'-diphospho)-2-C-methyl-D-erythritol in the cytosol. 2-C-methyl-D-erythritol 4-phosphate cytidylyltransferase, encoded by c3314.
- 4-(cytidine 5'-diphospho)-2-C-methyl-D-erythritol + ATP => 2-phospho-4-(cytidine 5'-diphospho)-2-C-methyl-D-erythritol + H+ + ADP in the cytosol. 4-(cytidine 5'-diphospho)-2-C-methyl-D-erythritol kinase, encoded by c1666.
- 2-phospho-4-(cytidine 5'-diphospho)-2-C-methyl-D-erythritol => 2-C-methyl-D-erythritol 2,4-cyclodiphosphate + CMP in the cytosol. 2-C-methyl-D-erythritol 2,4-cyclodiphosphate synthase, encoded by c3313.
- NADH + 2-C-methyl-D-erythritol 2,4-cyclodiphosphate => 1-hydroxy-2-methyl-2-(E)-butenyl 4-diphosphate + NAD+ + H2O in the cytosol. 2C-methyl-D-erythritol 2,4 cyclodiphosphate dehydratase, encoded by c3037.
- H+ + NADH + 1-hydroxy-2-methyl-2-(E)-butenyl 4-diphosphate => H2O + Dimethylallyl diphosphate + NAD+ in the cytosol. 1-hydroxy-2-methyl-2-(E)-butenyl 4-diphosphate reductase (dmpp), encoded by c0033.
- Isopentenyl diphosphate + Dimethylallyl diphosphate => Diphosphate + Geranyl diphosphate in the cytosol. dimethylallyltranstransferase (EC 2.5.1.1), encoded by c0532.
- Isopentenyl diphosphate + Geranyl diphosphate => Farnesyl diphosphate + Diphosphate in the cytosol. geranyltranstransferase (EC 2.5.1.10), encoded by c0532.
- Farnesyl diphosphate + Protoheme + H2O => Diphosphate + Heme O in the cytosol. Heme O synthase, encoded by c0539.
- Farnesyl diphosphate + 5 Isopentenyl diphosphate => 5 Diphosphate + all-trans-Octaprenyl diphosphate in the cytosol. Octaprenyl pyrophosphate synthase, encoded by c3945.
- H+ + 1,4-Dihydroxy-2-naphthoate + all-trans-Octaprenyl diphosphate => 2-Demethylmenaquinol 8 + CO2 + Diphosphate in the cytosol. 1,4-dihydroxy-2-naphthoate octaprenyltransferase, encoded by c4883.
- 2-Demethylmenaquinol 8 + S-Adenosyl-L-methionine => S-Adenosyl-L-homocysteine + H+ + Menaquinol 8 in the cytosol. S-adenosylmethione:2-demthylmenaquinole methyltransferase (menaquinone 8), encoded by c4782.
- 4-Hydroxybenzoate + all-trans-Octaprenyl diphosphate => 3-Octaprenyl-4-hydroxybenzoate + Diphosphate in the cytosol. Hydroxybenzoate octaprenyltransferase, encoded by c5010.
- 3-Octaprenyl-4-hydroxybenzoate + H+ => 2-Octaprenylphenol + CO2 in the cytosol. Octaprenyl-hydroxybenzoate decarboxylase, encoded by (c4790) or (c2855).
- 2-Octaprenylphenol + 0.5 O2 => 2-Octaprenyl-6-hydroxyphenol in the cytosol. 2-Octaprenylphenol hydroxylase, encoded by c4784.
- 2-Octaprenyl-6-hydroxyphenol + S-Adenosyl-L-methionine => S-Adenosyl-L-homocysteine + 2-Octaprenyl-6-methoxyphenol + H+ in the cytosol. 2-octaprenyl-6-hydroxyphenol methylase, encoded by c2774.
- 2-Octaprenyl-6-methoxyphenol + 0.5 O2 => 2-Octaprenyl-6-methoxy-1,4-benzoquinol in the cytosol. 2-octaprenyl-6-methoxyphenol hydroxylase, encoded by c3489.
- 2-Octaprenyl-6-methoxy-1,4-benzoquinol + S-Adenosyl-L-methionine => 2-Octaprenyl-3-methyl-6-methoxy- 1,4-benzoquinol + H+ + S-Adenosyl-L-homocysteine in the cytosol. 2-Octaprenyl-6-methoxy-benzoquinol methylase, encoded by c4782.
- 2-Octaprenyl-3-methyl-6-methoxy- 1,4-benzoquinol + 0.5 O2 => 2-Octaprenyl-3-methyl-5-hydroxy-6-methoxy-1,4-benzoquinol in the cytosol. 2-Octaprenyl-3-methyl-6-methoxy-1,4-benzoquinol hydroxylase, encoded by c0748.
- 2-Octaprenyl-3-methyl-5-hydroxy-6-methoxy-1,4-benzoquinol + S-Adenosyl-L-methionine => S-Adenosyl-L-homocysteine + Ubiquinol-8 + H+ in the cytosol. 3-Dimethylubiquinonol 3-methyltransferase, encoded by c2774.
- 3 H2O + 2-Octaprenyl-3-methyl-6-methoxy- 1,4-benzoquinol + NAD+ + 2 ATP => 3 H+ + 2 ADP + 2-Octaprenyl-3-methyl-5-hydroxy-6-methoxy-1,4-benzoquinol + 2 Phosphate + NADH in the cytosol. 2-Octaprenyl-3-methyl-6-methoxy-1,4-benzoquinol hydroxylase (anaerobic), encoded by NONE.
- 2-Octaprenyl-6-methoxyphenol + 3 H2O + NAD+ + 2 ATP => 3 H+ + 2 ADP + 2 Phosphate + NADH + 2-Octaprenyl-6-methoxy-1,4-benzoquinol in the cytosol. 2-octaprenyl-6-methoxyphenol hydroxylase (anaerobic), encoded by NONE.
- 2-Octaprenylphenol + 3 H2O + NAD+ + 2 ATP => 3 H+ + 2 ADP + 2-Octaprenyl-6-hydroxyphenol + 2 Phosphate + NADH in the cytosol. 2-Octaprenylphenol hydroxylase (anaerobic), encoded by NONE.
- Farnesyl diphosphate + 8 Isopentenyl diphosphate => 8 Diphosphate + Undecaprenyl diphosphate in the cytosol. Undecaprenyl diphosphate synthase, encoded by c0211.
- Isopentenyl diphosphate <=> Dimethylallyl diphosphate in the cytosol. isopentenyl-diphosphate D-isomerase (EC 5.3.3.2), encoded by c3467.
- H+ + NADH + 1-hydroxy-2-methyl-2-(E)-butenyl 4-diphosphate => Isopentenyl diphosphate + H2O + NAD+ in the cytosol. 1-hydroxy-2-methyl-2-(E)-butenyl 4-diphosphate reductase (ipdp), encoded by c0033.
- O-Phospho-4-hydroxy-L-threonine + NAD+ + 1-deoxy-D-xylulose 5-phosphate => 2 H2O + H+ + NADH + Phosphate + Pyridoxine 5'-phosphate + CO2 in the cytosol. Pyridoxine 5'-phosphate synthase, encoded by c0065 and c3088.
- Pyridoxine 5'-phosphate + NAD+ => H+ + NADH + Pyridoxal 5'-phosphate in the cytosol. pyridoxine 5'-phosphate oxidase (anaerboic, encoded by NONE.
- D-Alanine + Pyridoxal 5'-phosphate => Pyruvate + Pyridoxamine 5'-phosphate in the cytosol. D-alanine transaminase, encoded by (c1003) or (c3073).
- H2O + Pyridoxamine 5'-phosphate => Pyridoxamine + Phosphate in the cytosol. hypothetical enyme, encoded by NONE.
- Pyridoxamine + ATP => H+ + ADP + Pyridoxamine 5'-phosphate in the cytosol. pyridoxamine kinase (EC 2.7.1.35), encoded by c2953.
- O2 + Pyridoxamine 5'-phosphate + H2O => Ammonium + Pyridoxal 5'-phosphate + Hydrogen peroxide in the cytosol. pyridoxamine 5'-phosphate oxidase (EC 1.4.3.5), encoded by c2030.
- L-Alanine + Pyridoxal 5'-phosphate => Pyruvate + Pyridoxamine 5'-phosphate in the cytosol. alanine transaminase, encoded by (c3073) or (c1003).
- H2O + Pyridoxal 5'-phosphate => Phosphate + Pyridoxal in the cytosol. Pyridoxal 5-phosphate phosphatase, encoded by c0843.
- Pyridoxal + ATP => H+ + ADP + Pyridoxal 5'-phosphate in the cytosol. pyridoxal kinase (EC 2.7.1.35), encoded by (c2953) or (c2028).
- O2 + Pyridoxine 5'-phosphate => Hydrogen peroxide + Pyridoxal 5'-phosphate in the cytosol. pyridoxine 5'-phosphate oxidase (EC 1.4.3.5), encoded by c2030.
- Pyridoxine 5'-phosphate + H2O => Phosphate + Pyridoxine in the cytosol. Pyridoxine 5-phosphate phosphatase, encoded by NONE.
- Pyridoxine + ATP => H+ + Pyridoxine 5'-phosphate + ADP in the cytosol. pyridoxine kinase (EC 2.7.1.35), encoded by c2953.
- L-Cysteine + L-Tyrosine + 1-deoxy-D-xylulose 5-phosphate + ATP => H+ + H2O + 4-Hydroxy-benzyl alcohol + Diphosphate + L-Alanine + AMP + CO2 + 4-Methyl-5-(2-phosphoethyl)-thiazole in the cytosol. thiazole phosphate synthesis, encoded by c0534 and c3056 and c4946 and c4947 and c4948 and c4949.
- 2-Methyl-4-amino-5-hydroxymethylpyrimidine diphosphate + 4-Methyl-5-(2-phosphoethyl)-thiazole + H+ => Diphosphate + Thiamin monophosphate in the cytosol. thiamine-phosphate diphosphorylase (EC 2.5.1.3), encoded by c4950.
- Thiamin monophosphate + ATP => Thiamine diphosphate + ADP in the cytosol. thiamine-phosphate kinase (EC 2.7.4.16), encoded by c0528.
- 2-Oxoglutarate + H+ + Thiamine diphosphate => Succinate semialdehyde-thiamin diphosphate anion + CO2 in the cytosol. 2-oxoglutarate decarboxylase (EC 4.1.1.71), encoded by c2808.
- Succinate semialdehyde-thiamin diphosphate anion + Isochorismate => 2-Succinyl-6-hydroxy-2,4-cyclohexadiene-1-carboxylate + Thiamine diphosphate + Pyruvate in the cytosol. 2-succinyl-6-hydroxy-2,4-cyclohexadiene 1-carboxylate synthase, encoded by c2808.
- 2-Succinyl-6-hydroxy-2,4-cyclohexadiene-1-carboxylate => o-Succinylbenzoate + H2O in the cytosol. O-succinylbenzoate-CoA synthase, encoded by c2804.
- o-Succinylbenzoate + CoA + ATP => AMP + O-Succinylbenzoyl-CoA + Diphosphate in the cytosol. o-succinylbenzoate-CoA ligase (EC 6.2.1.26), encoded by c2803.
- O-Succinylbenzoyl-CoA => 1,4-Dihydroxy-2-naphthoate + CoA in the cytosol. naphthoate synthase (EC 4.1.3.36), encoded by c2805.
- Thiamine diphosphate + H2O => Phosphate + H+ + Thiamin monophosphate in the cytosol. thiamin pyrophosphatase (EC 3.6.1.15), encoded by c1513.
- L-Alanine + H+ + Pimeloyl-CoA <=> 8-Amino-7-oxononanoate + CO2 + CoA in the cytosol. 8-amino-7-oxononanoate synthase (EC 2.3.1.47), encoded by c0856.
- 8-Amino-7-oxononanoate + S-Adenosyl-L-methionine <=> S-Adenosyl-4-methylthio-2-oxobutanoate + 7,8-Diaminononanoate in the cytosol. adenosylmethionine-8-amino-7-oxononanoate transaminase (EC 2.6.1.62), encoded by c0853.
- CO2 + 7,8-Diaminononanoate + ATP => 3 H+ + ADP + Dethiobiotin + Phosphate in the cytosol. dethiobiotin synthase (EC 6.3.3.3), encoded by (c0858) or (c1984).
- Dethiobiotin + Sulfur + S-Adenosyl-L-methionine => Biotin + 5'-Deoxyadenosine + H+ + L-Methionine in the cytosol. Biotin synthase (EC 2.8.1.6), encoded by c0855.
- 5'-Deoxyadenosine + H2O => 5'-deoxyribose + Adenine in the cytosol. 5'-deoxyadenosine nuclosidase, encoded by c0195.
- L-Cysteine + L-Glutamate + ATP => H+ + ADP + Phosphate + gamma-L-Glutamyl-L-cysteine in the cytosol. gamma-glutamylcysteine synthetase (EC 6.3.2.2), encoded by c3245.
- Glycine + gamma-L-Glutamyl-L-cysteine + ATP => Reduced glutathione + H+ + ADP + Phosphate in the cytosol. glutathione synthetase (EC 6.3.2.3), encoded by c3533.
- Reduced glutathione + Formaldehyde <=> hydroxymethylglutathione in the cytosol. formaldehyde glutathione ligase (spontaneous), spontaneous (no gene).
- hydroxymethylglutathione + NAD+ <=> H+ + S-Formylglutathione + NADH in the cytosol. formaldehyde dehydrogenase, encoded by c0465.
- S-Formylglutathione + H2O => Reduced glutathione + Formate + H+ in the cytosol. S-Formylglutathione hydralase (EC 3.1.2.12), encoded by (c2689) or (c0464).
- 2 Reduced glutathione + Hydrogen peroxide => Oxidized glutathione + 2 H2O in the cytosol. glutathione peroxidase, encoded by c2106.
- Oxidized glutathione + NADPH + H+ <=> NADP+ + 2 Reduced glutathione in the cytosol. glutathione oxidoreductase (EC 1.8.1.7), encoded by c4299.
- tRNA (Glu) + L-Glutamate + ATP => AMP + L-Glutamyl-tRNA(Glu) + Diphosphate in the cytosol. Glutamyl-tRNA synthetase (EC 6.1.1.17), encoded by c2936.
- NADPH + L-Glutamyl-tRNA(Glu) + H+ => tRNA (Glu) + L-Glutamate 1-semialdehyde + NADP+ in the cytosol. glutamyl-tRNA reductase, encoded by c1668.
- L-Glutamate 1-semialdehyde <=> 5-Amino-4-oxopentanoate in the cytosol. glutamate-1-semialdehyde aminotransferase (EC 5.4.3.8), encoded by c0189.
- 2 5-Amino-4-oxopentanoate => H+ + Porphobilinogen + 2 H2O in the cytosol. porphobilinogen synthase (EC 4.2.1.24), encoded by c0477.
- H2O + 4 Porphobilinogen => 4 Ammonium + Hydroxymethylbilane in the cytosol. hydroxymethylbilane synthase (EC 4.3.1.8), encoded by c4724.
- Hydroxymethylbilane => Uroporphyrinogen III + H2O in the cytosol. uroporphyrinogen-III synthase (EC 4.2.1.75), encoded by c4723.
- Uroporphyrinogen III + 2 S-Adenosyl-L-methionine => H+ + dihydrosirohydrochlorin + 2 S-Adenosyl-L-homocysteine in the cytosol. uroporphyrinogen methyltransferase (EC 2.1.1.107), encoded by (c4722) or (c4144).
- dihydrosirohydrochlorin + NAD+ => H+ + sirohydrochlorin + NADH in the cytosol. sirohydrochlorin dehydrogenase (NAD), encoded by c4144.
- Fe2+ + sirohydrochlorin => Siroheme + 3 H+ in the cytosol. sirohydrochlorin ferrochetalase, encoded by c4144.
- Uroporphyrinogen III + 4 H+ => Coproporphyrinogen III + 4 CO2 in the cytosol. uroporphyrinogen decarboxylase (uroporphyrinogen III) (EC 4.1.1.37), encoded by c4954.
- 2 H+ + Coproporphyrinogen III + O2 => Protoporphyrinogen IX + 2 H2O + 2 CO2 in the cytosol. coproporphyrinogen oxidase (O2 required) (EC 1.3.3.3), encoded by c2970.
- Protoporphyrinogen IX + 1.5 O2 => 3 H2O + Protoporphyrin in the cytosol. protoporphyrinogen oxidase (aerobic) (EC 1.3.3.4), encoded by c4797.
- Fe2+ + Protoporphyrin => Protoheme + 2 H+ in the cytosol. Ferrochelatase (EC 4.99.1.1), encoded by c0595.
- Protoporphyrinogen IX + 3 Fumarate => 3 Succinate + Protoporphyrin in the cytosol. protoporphyrinogen oxidase (anaerobic) (EC 1.3.3.4), encoded by c4797.
- Coproporphyrinogen III + 2 S-Adenosyl-L-methionine => 2 5'-Deoxyadenosine + Protoporphyrinogen IX + 2 CO2 + 2 L-Methionine in the cytosol. Oxygen Independent coproporphyrinogen-III oxidase, encoded by c4816.
- 2-Oxo-3-hydroxy-4-phosphobutanoate + L-Glutamate <=> 2-Oxoglutarate + O-Phospho-4-hydroxy-L-threonine in the cytosol. O-Phospho-4-hydroxy-L-threonine:2-oxoglutarate aminotransferase (EC 2.6.1.52), encoded by c1045.
- O-Phospho-4-hydroxy-L-threonine + H2O => Phosphate + 4-Hydroxy-L-threonine in the cytosol. 4-Hydroxy-L-threonine synthase, encoded by c0005.
- 5-amino-1-(5-phospho-D-ribosyl)imidazole + H2O + NAD+ => 2 Formate + 3 H+ + NADH + 4-Amino-2-methyl-5-phosphomethylpyrimidine in the cytosol. 4-amino-2-methyl-5-phosphomethylpyrimidine synthetase, encoded by c4951.
- 4-Amino-2-methyl-5-phosphomethylpyrimidine + ATP => 2-Methyl-4-amino-5-hydroxymethylpyrimidine diphosphate + ADP in the cytosol. phosphomethylpyrimidine kinase (EC 2.7.4.7), encoded by c2630.
- 2-Methyl-4-amino-5-hydroxymethylpyrimidine diphosphate + H2O => Phosphate + H+ + 4-Amino-2-methyl-5-phosphomethylpyrimidine in the cytosol. 2-Methyl-4-amino-5-hydroxymethylpyrimidine diphosphatase, encoded by (c0562) or (c1513).
- L-Aspartate + H+ => beta-Alanine + CO2 in the cytosol. aspartate 1-decarboxylase (EC 4.1.1.11), encoded by c0160.
- (R)-Pantoate + beta-Alanine + ATP => AMP + H+ + (R)-Pantothenate + Diphosphate in the cytosol. pantothenate synthase (EC 6.3.2.1), encoded by NONE.
- (R)-Pantothenate + ATP => D-4'-Phosphopantothenate + H+ + ADP in the cytosol. pantothenate kinase (EC 2.7.1.33), encoded by c4933.
- D-4'-Phosphopantothenate + L-Cysteine + CTP => H+ + Diphosphate + N-((R)-4-Phosphopantothenoyl)-L-cysteine + CMP in the cytosol. phosphopantothenate-cysteine ligase (EC 6.3.2.5), encoded by c4463.
- H+ + N-((R)-4-Phosphopantothenoyl)-L-cysteine => Pantetheine 4'-phosphate + CO2 in the cytosol. phosphopantothenoylcysteine decarboxylase (EC 4.1.1.36), encoded by c4463.
- H+ + Pantetheine 4'-phosphate + ATP => Diphosphate + Dephospho-CoA in the cytosol. pantetheine-phosphate adenylyltransferase (EC 2.7.7.3), encoded by c4458.
- Dephospho-CoA + ATP => H+ + ADP + CoA in the cytosol. dephospho-CoA kinase (EC 2.7.1.24), encoded by c0123.
- Dephospho-CoA + ATP => 2'-(5''-triphosphoribosyl)-3'-dephospho-CoA + Adenine in the cytosol. triphosphoribosyl-dephospho-CoA synthase, encoded by c0701.
- Ubiquinone-8 + L-Aspartate => Ubiquinol-8 + H+ + Iminoaspartate in the cytosol. L-aspartate oxidase, encoded by c3098.
- Iminoaspartate + Dihydroxyacetone phosphate => Quinolinate + 2 H2O + Phosphate in the cytosol. quinolinate synthase, encoded by c0825.
- Quinolinate + 2 H+ + 5-Phospho-alpha-D-ribose 1-diphosphate => CO2 + Nicotinate D-ribonucleotide + Diphosphate in the cytosol. nicotinate-nucleotide diphosphorylase (carboxylating) (EC 2.4.2.19), encoded by c0128.
- Nicotinate D-ribonucleotide + 5,6-Dimethylbenzimidazole => H+ + Nicotinate + N1-(5-Phospho-alpha-D-ribosyl)-5,6-dimethylbenzimidazole in the cytosol. Nicotinate-nucleotide dimethylbenzimidazole phosphoribosyltransferase, encoded by c2477.
- N1-(5-Phospho-alpha-D-ribosyl)-5,6-dimethylbenzimidazole + H2O => N1-(alpha-D-ribosyl)-5,6-dimethylbenzimidazole + Phosphate in the cytosol. alpha-ribazole 5-phosphate phosphatase, encoded by c0729.
- N1-(alpha-D-ribosyl)-5,6-dimethylbenzimidazole + Adenosine-GDP-cobinamide => GMP + H+ + Adenosylcobalamin in the cytosol. Adenosylcobalamin 5'-phosphate synthase, encoded by c2478.
- ATP + H+ + Cob(I)alamin <=> Inorganic triphosphate + Adenosylcobalamin in the cytosol. cob(I)alamin adenosyltransferase (EC 2.5.1.17), encoded by (c1735) or (c2984).
- Cobinamide + H+ + ATP <=> Inorganic triphosphate + Adenosyl cobinamide in the cytosol. Cobinamide adenyltransferase (EC 2.5.1.17), encoded by c1735.
- Adenosyl cobinamide + ATP => H+ + ADP + Adenosyl cobinamide phosphate in the cytosol. Adenosyl cobinamide kinase, encoded by c2479.
- H+ + GTP + Adenosyl cobinamide phosphate => Diphosphate + Adenosine-GDP-cobinamide in the cytosol. Adenosyl cobinamide phosphate guanyltransferase, encoded by c2479.
- 5-Phospho-alpha-D-ribose 1-diphosphate + H2O + Nicotinate + ATP => Nicotinate D-ribonucleotide + ADP + Phosphate + Diphosphate in the cytosol. nicotinic acid mononucleotide pyrophosphorylase (EC 2.4.2.11), encoded by c1073.
- Menaquinone 8 + L-Aspartate => H+ + Menaquinol 8 + Iminoaspartate in the cytosol. L-aspartate oxidase, encoded by c3098.
- Fumarate + L-Aspartate => H+ + Iminoaspartate + Succinate in the cytosol. L-aspartate oxidase, encoded by c3098.
- L-Aspartate + O2 => H+ + Iminoaspartate + Hydrogen peroxide in the cytosol. L-aspartate oxidase, encoded by c3098.
- H+ + d-biotin d-sulfoxide + NADH => Biotin + H2O + NAD+ in the cytosol. Biotin sulfoxide reductase, encoded by c4369.
- NADPH + H+ + d-biotin d-sulfoxide => Biotin + NADP+ + H2O in the cytosol. Biotin sulfoxide reductase, encoded by c4369.
- Unnamed5 + CoA + ATP => AMP + Pimeloyl-CoA + Diphosphate in the cytosol. 6-carboxyhexanoate-CoA ligase, encoded by c4189.
- chorismate => 4-Hydroxybenzoate + Pyruvate in the cytosol. Chorismate pyruvate lyase, encoded by c5009.
- D-Ribulose 5-phosphate => Formate + H+ + 3,4-dihydroxy-2-butanone 4-phosphate in the cytosol. 3,4-Dihydroxy-2-butanone-4-phosphate synthase, encoded by c3795.
- 4-(1-D-Ribitylamino)-5-aminouracil + 3,4-dihydroxy-2-butanone 4-phosphate => Phosphate + 6,7-Dimethyl-8-(1-D-ribityl)lumazine + 2 H2O in the cytosol. riboflavin synthase (EC 2.5.1.9), encoded by c2056.
- 2 6,7-Dimethyl-8-(1-D-ribityl)lumazine => 4-(1-D-Ribitylamino)-5-aminouracil + Riboflavin in the cytosol. riboflavin synthase (EC 2.5.1.9), encoded by c0525.
- NADPH + H+ + Riboflavin => Reduced riboflavin + NADP+ in the cytosol. flavin reductase (EC 1.5.1.30), encoded by (c3322 and c3323) or (c4791).
- Riboflavin + H+ + NADH => Reduced riboflavin + NAD+ in the cytosol. flavin reductase (NAD) (EC 1.5.1.30), encoded by c4791.
- Riboflavin + ATP => H+ + FMN + ADP in the cytosol. riboflavin kinase (EC 2.7.1.26), encoded by c0029.
- H+ + FMN + ATP => FAD + Diphosphate in the cytosol. FMN adenylyltransferase (EC 2.7.7.2), encoded by c0029.
- H+ + FMN + NADH => Reduced FMN + NAD+ in the cytosol. FMN reductase, encoded by (c1080) or (c4791).
- NADPH + H+ + FMN => Reduced FMN + NADP+ in the cytosol. FMN reductase, encoded by (c1080) or (c3322 and c3323) or (c4791).
- 2,3-dihydroxybenzoylserine + H2O => L-Serine + 2,3-Dihydroxybenzoate in the cytosol. 2,3-dihydroxybenzoylserine hydrolase, encoded by NONE.
- 2,3-Dihydro-2,3-dihydroxybenzoate + NAD+ <=> H+ + 2,3-Dihydroxybenzoate + NADH in the cytosol. 2,3-dihydro-2,3-dihydroxybenzoate dehydrogenase (EC 1.3.1.28), encoded by c0683.
- H+ + 2,3-Dihydroxybenzoate + ATP => Diphosphate + (2,3-Dihydroxybenzoyl)adenylate in the cytosol. 2,3-dihydroxybenzoate adenylate synthase (EC 2.7.7.58), encoded by c0681.
- 3 L-seryl-AMP + 3 (2,3-Dihydroxybenzoyl)adenylate => 6 AMP + 9 H+ + Enterochelin in the cytosol. enterochelin synthase, encoded by c0668.
- L-Serine + H+ + ATP <=> L-seryl-AMP + Diphosphate in the cytosol. (L-seryl)adenylate synthase, encoded by c0673.
- 1-deoxy-D-xylulose + ATP => H+ + ADP + 1-deoxy-D-xylulose 5-phosphate in the cytosol. 1-Deoxy-D-xylulose kinase, encoded by c4384.
- H2O + D-Erythrose 4-phosphate + NAD+ <=> 2 H+ + NADH + 4-Phospho-D-erythronate in the cytosol. Erythrose 4-phosphate dehydrogenase, encoded by (c3505) or (c4619).
- 4-Phospho-D-erythronate + NAD+ <=> H+ + 2-Oxo-3-hydroxy-4-phosphobutanoate + NADH in the cytosol. Erythronate 4-phosphate (4per) dehydrogenase, encoded by c2865.
- FAD + H+ + NADH => FADH2 + NAD+ in the cytosol. FAD reductase, encoded by c4791.
- FAD + NADPH + H+ => NADP+ + FADH2 in the cytosol. FAD reductase, encoded by c3322 and c3323.
- 2 Fe3+ + FADH2 => 2 H+ + FAD + 2 Fe2+ in the cytosol. Fe(III) reduction, encoded by c4791.
- GDP + ATP => H+ + AMP + Guanosine 3',5'-bis(diphosphate) in the cytosol. GDP diphosphokinase, encoded by (c3347) or (c4475).
- H2O + Guanosine 3',5'-bis(diphosphate) => Diphosphate + GDP in the cytosol. guanosine-3',5'-bis(diphosphate) 3'-diphosphatase (EC 3.1.7.2), encoded by c4475.
- H2O + Reduced glutathione => Cys-Gly + L-Glutamate in the periplasm. glutathione hydralase (periplasmic), encoded by c4236.
- GTP + H2O => H+ + 2-Amino-4-hydroxy-6-(erythro-1,2,3-trihydroxypropyl)dihydropteridine triphosphate + Formate in the cytosol. GTP cyclohydrolase I (EC 3.5.4.16), encoded by c2688.
- 2-Amino-4-hydroxy-6-(erythro-1,2,3-trihydroxypropyl)dihydropteridine triphosphate <=> dihydromonapterin-triphosphate in the cytosol. dihydroneopterin triphosphate 2'-epimerase, encoded by c2846.
- 2-Amino-4-hydroxy-6-(erythro-1,2,3-trihydroxypropyl)dihydropteridine triphosphate + H2O => H+ + Diphosphate + Dihydroneopterin monophosphate in the cytosol. Dihydroneopterin triphosphate pyrophosphatase, encoded by (c2279) or (c0117).
- H2O + Dihydroneopterin monophosphate => Phosphate + Dihydroneopterin in the cytosol. Dihydroneopterin monophosphate dephosphorylase, encoded by NONE.
- Dihydroneopterin => 6-hydroxymethyl dihydropterin + Glycolaldehyde in the cytosol. dihydroneopterin aldolase, encoded by c3808.
- 6-hydroxymethyl dihydropterin + ATP => AMP + H+ + 6-hydroxymethyl-dihydropterin pyrophosphate in the cytosol. 6-hydroxymethyl-dihydropterin pyrophosphokinase, encoded by c0175.
- GTP + 3 H2O => 2 H+ + Diphosphate + 2,5-Diamino-6-(ribosylamino)-4-(3H)-pyrimidinone 5'-phosphate + Formate in the cytosol. GTP cyclohydrolase II (25drapp), encoded by c1746.
- H2O + H+ + 2,5-Diamino-6-(ribosylamino)-4-(3H)-pyrimidinone 5'-phosphate => Ammonium + 5-Amino-6-(5'-phosphoribosylamino)uracil in the cytosol. diaminohydroxyphosphoribosylaminopryrimidine deaminase (25drapp) (EC 3.5.4.26), encoded by c0524.
- NADPH + H+ + 5-Amino-6-(5'-phosphoribosylamino)uracil => 5-Amino-6-(5'-phosphoribitylamino)uracil + NADP+ in the cytosol. 5-amino-6-(5-phosphoribosylamino)uracil reductase (EC 1.1.1.193), encoded by c0524.
- 5-Amino-6-(5'-phosphoribitylamino)uracil + H2O => 4-(1-D-Ribitylamino)-5-aminouracil + Phosphate in the cytosol. pyrimidine phosphatase, encoded by NONE.
- GTP + ATP => H+ + AMP + Guanosine 3'-diphosphate 5'-triphosphate in the cytosol. GTP diphosphokinase (EC 2.7.6.5), encoded by c3347.
- Guanosine 3'-diphosphate 5'-triphosphate + H2O => H+ + Phosphate + Guanosine 3',5'-bis(diphosphate) in the cytosol. guanosine-5'-triphosphate,3'-diphosphate diphosphatase (EC 3.6.1.40), encoded by c4699.
- 4-Methyl-5-(2-hydroxyethyl)-thiazole + ATP => 4-Methyl-5-(2-phosphoethyl)-thiazole + H+ + ADP in the cytosol. hydroxyethylthiazole kinase (EC 2.7.1.50), encoded by c2631.
- ATP + 4-Amino-5-hydroxymethyl-2-methylpyrimidine => H+ + ADP + 4-Amino-2-methyl-5-phosphomethylpyrimidine in the cytosol. hydroxymethylpyrimidine kinase (ATP) (EC 2.7.1.49), encoded by (c2630) or (c2953).
- chorismate <=> Isochorismate in the cytosol. isochorismate synthase (EC 5.4.99.6), encoded by c2809.
- H2O + Isochorismate => Pyruvate + 2,3-Dihydro-2,3-dihydroxybenzoate in the cytosol. isochorismatase (EC 3.3.2.1), encoded by c0682.
- chorismate => Isochorismate in the cytosol. Isochorismate Synthase, encoded by c0680.
- 5,10-Methylenetetrahydrofolate + 3-Methyl-2-oxobutanoate + H2O => 2-Dehydropantoate + 5,6,7,8-Tetrahydrofolate in the cytosol. 3-methyl-2-oxobutanoate hydroxymethyltransferase (EC 2.1.2.11), encoded by c0165.
- NADPH + H+ + 2-Dehydropantoate => NADP+ + (R)-Pantoate in the cytosol. 2-dehydropantoate 2-reductase (EC 1.1.1.169), encoded by (c0536) or (c4696).
- NAD+ + H2O => AMP + 2 H+ + NMN in the cytosol. NAD diphosphatase (EC 3.6.1.22), encoded by (c2945) or (c4953).
- H+ + NMN + ATP => Diphosphate + NAD+ in the cytosol. nicotinamide-nucleotide adenylyltransferase (EC 2.7.7.1), encoded by (c0730) or (c5475).
- NMN + H2O => Ammonium + Nicotinate D-ribonucleotide in the cytosol. nicotinamide-nucleotide amidase (EC 3.5.1.42), encoded by NONE.
- NMN + H2O => H+ + alpha-D-Ribose 5-phosphate + Nicotinamide in the cytosol. NMN nucleosidase (EC 3.2.2.14), encoded by NONE.
- Nicotinamide + H2O => Ammonium + Nicotinate in the cytosol. nicotinamidase (EC 3.5.1.19), encoded by c2172.
- NAD+ + ATP => H+ + ADP + NADP+ in the cytosol. NAD kinase (EC 2.7.1.23), encoded by c3137.
- NAD+ + H2O => H+ + Nicotinamide + ADPribose in the cytosol. NAD nucleosidase (EC 3.2.2.5), encoded by NONE.
- NADP+ + H2O => Phosphate + NAD+ in the cytosol. NADP phosphatase, encoded by NONE.
- Deamino-NAD+ + Ammonium + ATP => AMP + H+ + Diphosphate + NAD+ in the cytosol. NAD synthase (nh3) (EC 6.3.1.5), encoded by c2139.
- Thiamin + ATP => H+ + ADP + Thiamin monophosphate in the cytosol. thiamine kinase (EC 2.7.1.89), encoded by c1379.

Genes: c0562, c1513, c0005, c0195, c2479, c3087, c4268, NONE, c2217, c4135, c2478, c1003, c3073, c0853, c4782, c4951, c0856, c0524, c0160, c3098, c4369, c0855, c1735, c2984, c1666, c4189, c5009, c2970, c4816, c3795, c0858, c1984, c0683, c0681, c0058, c1998, c2860, c4883, c3808, c3933, c2846, c0532, c0033, c2774, c2279, c0117, c0123, c0536, c4696, c0531, c4384, c3505, c4619, c0668, c4791, c3322, c3323, c0465, c0595, c0029, c1080, c0189, c3347, c4475, c3245, c1668, c2936, c2106, c4299, c4236, c3533, c2688, c1746, c4699, c5010, c0539, c2631, c4724, c2630, c2953, c0175, c2809, c0680, c0682, c3467, c3037, c3313, c3314, c0165, c2945, c4953, c3137, c2139, c1073, c0730, c5475, c2172, c2477, c0128, c2805, c3945, c1045, c0748, c3489, c4790, c2855, c4784, c2808, c2030, c0065, c3088, c2865, c4933, c0477, c4463, c4797, c4458, c2028, c0843, c0825, c2056, c0525, c0729, c0673, c2689, c0464, c4144, c2803, c2804, c0534, c3056, c4946, c4947, c4948, c4949, c1379, c0528, c4950, c0701, c0211, c4722, c4723, c4954